Path2Models BMID000000142216: Phosphonate and phosphinate metabolism
Organism: Streptomyces davawensis JCM 4913
3 reactions and 4 genes.
The model assigns no subsystems; reactions are grouped by the KEGG pathway of their KEGG reaction, so a group may be only a fragment of its pathway. Arrows are two-way because the pipeline did not curate directions.

- H(+) + phosphoenolpyruvate <-> 3-phosphonatopyruvate in the intracellular. phosphoenolpyruvate 2,3-phosphonomutase (EC 5.4.2.9), encoded by BN159_4099. KEGG R00661.
- H2O + hydrogen phosphonatoacetate(2-) <-> H(+) + acetate + phosphate in the intracellular. Phosphonoacetate phosphonohydrolase (EC 3.11.1.2), encoded by BN159_7512. KEGG R00318.
- H(+) + CoA + N-acetyl demethylphosphinothricin <-> acetyl-CoA(4-) + demethyl-phosphinothricin in the intracellular. acetyl-CoA:demethylphosphinothricin N-acetyltransferase (EC 2.3.1.-), encoded by BN159_1218 or BN159_3939. KEGG R08871.